A KEGG organism pathway
Organism: Zymomonas mobilis subsp. mobilis NCIMB 11163 (Prokaryotes > Bacteria > Alphaproteobacteria > Zymomonas)
The steps and any description are KEGG's general ones. This genome's genes are matched to them by orthology.

Reaction sequence 1
1) L-Glutamine => Carbamoyl phosphate. 2 ATP + L-Glutamine + HCO3- + H2O <=> 2 ADP + Orthophosphate + L-Glutamate + Carbamoyl phosphate (R00575, EC 6.3.5.5). Catalysed by carbamoyl-phosphate synthase large subunit: Za10_1599; carbamoyl-phosphate synthase small subunit: Za10_1598.
2) Carbamoyl phosphate => N-Carbamoyl-L-aspartate. Carbamoyl phosphate + L-Aspartate <=> Orthophosphate + N-Carbamoyl-L-aspartate (R01397, EC 2.1.3.2). Catalysed by aspartate carbamoyltransferase catalytic subunit: Za10_0492.
3) N-Carbamoyl-L-aspartate <=> (S)-Dihydroorotate. (S)-Dihydroorotate + H2O <=> N-Carbamoyl-L-aspartate (R01993, EC 3.5.2.3). Catalysed by dihydroorotase: Za10_0491, Za10_1530.
4) (S)-Dihydroorotate <=> Orotate. (S)-Dihydroorotate + NAD+ <=> Orotate + H+ + NADH (R01869, EC 1.3.1.14). Catalysed by dihydroorotate dehydrogenase (NAD+) catalytic subunit: Za10_1080.
5) Orotate + 5-Phospho-alpha-D-ribose 1-diphosphate <=> Orotidine 5'-phosphate. Orotidine 5'-phosphate + Diphosphate <=> Orotate + 5-Phospho-alpha-D-ribose 1-diphosphate (R01870, EC 2.4.2.10). Catalysed by orotate phosphoribosyltransferase: Za10_1513.
6) Orotidine 5'-phosphate => UMP. Orotidine 5'-phosphate <=> UMP + CO2 (R00965, EC 4.1.1.23). Catalysed by orotidine-5'-phosphate decarboxylase: Za10_0670.

Reaction sequence 2 (genes listed for only part of it)
1) UDP => dUDP. dUDP + Thioredoxin disulfide + H2O <=> Thioredoxin + UDP (R02018, EC 1.17.4.1). Catalysed by ribonucleoside-diphosphate reductase alpha chain: Za10_0271; ribonucleoside-diphosphate reductase beta chain: Za10_0804.
2) dUDP <=> dUTP. Reaction R02331. No gene is listed for this step.
3) dUTP => dUMP. dUTP + H2O <=> dUMP + Diphosphate (R02100, EC 3.6.1.23). Catalysed by dUTP diphosphatase: Za10_0138.
4) dUMP => dTMP. dUMP + 5,10-Methylenetetrahydrofolate <=> Dihydrofolate + dTMP (R02101, EC 2.1.1.45). Catalysed by thymidylate synthase: Za10_1469.
5) dTMP => dTDP. ATP + dTMP <=> ADP + dTDP (R02094, EC 2.7.4.9). Catalysed by dTMP kinase: Za10_0228.
6) dTDP <=> dTTP. Reaction R02093. No gene is listed for this step.

Reaction sequence 3 (genes listed for only part of it)
1) UMP <=> UDP. ATP + UMP <=> ADP + UDP (R00158, EC 2.7.4.22). Catalysed by uridylate kinase: Za10_0172.
2) UDP <=> UTP. Reaction R00156. No gene is listed for this step.
3) UTP => CTP. ATP + UTP + Ammonia <=> ADP + Orthophosphate + CTP (R00571, EC 6.3.4.2). Catalysed by CTP synthase: Za10_0789. Alternatively: ATP + UTP + L-Glutamine + H2O <=> ADP + Orthophosphate + CTP + L-Glutamate (R00573, EC 6.3.4.2). Catalysed by CTP synthase: Za10_0789.
4) CTP <=> CDP. Reaction R00570. No gene is listed for this step.

Further reactions
  UMP => Uridine. UMP + H2O <=> Uridine + Orthophosphate (R00963, EC 3.1.3.5). Catalysed by 5'/3'-nucleotidase: Za10_0317.
  dUMP => dUDP. ATP + dUMP <=> ADP + dUDP (R02098, EC 2.7.4.9). Catalysed by dTMP kinase: Za10_0228.
  dUMP => Deoxyuridine. dUMP + H2O <=> Deoxyuridine + Orthophosphate (R02102, EC 3.1.3.5). Catalysed by 5'/3'-nucleotidase: Za10_0317.
  Deoxyuridine => dUMP. ATP + Deoxyuridine <=> ADP + dUMP (R02099, EC 2.7.1.21). Catalysed by thymidine kinase: Za10_0701.
  dTMP => Thymidine. dTMP + H2O <=> Thymidine + Orthophosphate (R01569, EC 3.1.3.5). Catalysed by 5'/3'-nucleotidase: Za10_0317.
  Thymidine => dTMP. ATP + Thymidine <=> ADP + dTMP (R01567, EC 2.7.1.21). Catalysed by thymidine kinase: Za10_0701.
  dTTP => dTMP. dTTP + H2O <=> dTMP + Diphosphate (R11323, EC 3.6.1.9, 3.6.1.-). Catalysed by nucleoside triphosphate diphosphatase: Za10_0223; nucleoside triphosphate pyrophosphatase: Za10_0292, Za10_1135.
  UTP => UMP. UTP + H2O <=> UMP + Diphosphate (R00662, EC 3.6.1.9, 3.6.1.-). Catalysed by nucleoside triphosphate diphosphatase: Za10_0223; nucleoside triphosphate pyrophosphatase: Za10_0292, Za10_1135.
  UTP => dUTP. UTP + Formate <=> dUTP + CO2 + H2O (R11635, EC 1.1.98.6). Catalysed by ribonucleoside-triphosphate reductase (formate): Za10_0281.
  CTP => CMP. CTP + H2O <=> CMP + Diphosphate (R00515, EC 3.6.1.9, 3.6.1.-). Catalysed by nucleoside triphosphate diphosphatase: Za10_0223; nucleoside triphosphate pyrophosphatase: Za10_0292, Za10_1135.
  CMP => Cytidine. CMP + H2O <=> Cytidine + Orthophosphate (R00511, EC 3.1.3.5). Catalysed by 5'/3'-nucleotidase: Za10_0317.
  CMP <=> CDP. ATP + CMP <=> ADP + CDP (R00512, EC 2.7.4.25). Catalysed by CMP/dCMP kinase: Za10_1436.
  CDP => dCDP. dCDP + Thioredoxin disulfide + H2O <=> Thioredoxin + CDP (R02024, EC 1.17.4.1). Catalysed by ribonucleoside-diphosphate reductase alpha chain: Za10_0271; ribonucleoside-diphosphate reductase beta chain: Za10_0804.
  dCMP => Deoxycytidine. dCMP + H2O <=> Deoxycytidine + Orthophosphate (R01664, EC 3.1.3.5). Catalysed by 5'/3'-nucleotidase: Za10_0317.
  dCMP <=> dCDP. ATP + dCMP <=> ADP + dCDP (R01665, EC 2.7.4.25). Catalysed by CMP/dCMP kinase: Za10_1436.
  Deoxycytidine => Deoxyuridine. Deoxycytidine + H2O <=> Deoxyuridine + Ammonia (R02485, EC 3.5.4.5). Catalysed by cytidine deaminase: Za10_0428.
  dCTP => dUTP. dCTP + H2O <=> dUTP + Ammonia (R02325, EC 3.5.4.13). Catalysed by dCTP deaminase: Za10_0429.
  Cytidine => Uridine. Cytidine + H2O <=> Uridine + Ammonia (R01878, EC 3.5.4.5). Catalysed by cytidine deaminase: Za10_0428.
  CTP => dCTP. CTP + Formate <=> dCTP + CO2 + H2O (R11636, EC 1.1.98.6). Catalysed by ribonucleoside-triphosphate reductase (formate): Za10_0281.
  3'-UMP => Uridine. 3'-UMP + H2O <=> Uridine + Orthophosphate (R01877, EC 3.1.3.6). Catalysed by 5'/3'-nucleotidase: Za10_0317.
  3'-CMP => Cytidine. 3'-CMP + H2O <=> Cytidine + Orthophosphate (R02370, EC 3.1.3.6). Catalysed by 5'/3'-nucleotidase: Za10_0317.

Compounds on the reference map, across all species
UDP; DNA; RNA; CMP; CTP; L-Glutamine; UTP; Urea; beta-Alanine; UMP; Uracil; CDP; 5-Phospho-alpha-D-ribose 1-diphosphate; Carbamoyl phosphate; Thymine; Thymidine; 3-Oxopropanoate; dCMP; Orotate; Uridine; (S)-Dihydroorotate; dTDP; dTMP; dUMP; Cytosine; Malonate; 5,6-Dihydrouracil; N-Carbamoyl-L-aspartate; dCTP; dTTP; dUTP; Cytidine; Deoxyuridine; 2-Deoxy-D-ribose 1-phosphate; dCDP; Barbiturate; Deoxycytidine; 3',5'-Cyclic CMP; 3-Hydroxypropanoate; Orotidine 5'-phosphate; Pseudouridine 5'-phosphate; (R)-3-Amino-2-methylpropanoate; dUDP; 3'-UMP; Carbamate; Pseudouridine; Methylmalonate; 2',3'-Cyclic CMP; 2',3'-Cyclic UMP; 5-Methylcytosine; 3-Ureidopropionate; 5-Hydroxymethyldeoxycytidylate; 5-Methylbarbiturate; 3'-CMP; P1,P4-Bis(5'-uridyl) tetraphosphate; 2'-Deoxy-5-hydroxymethylcytidine-5'-diphosphate; 2'-Deoxy-5-hydroxymethylcytidine-5'-triphosphate; 3-Oxo-3-ureidopropanoate; (Z)-3-Ureidoacrylate peracid; (Z)-3-Peroxyaminoacrylate; Aminoacrylate; Ureidoacrylate; 3-Oxo-3-ureidoisobutyrate; (R)-5,6-Dihydrothymine; (R)-3-Ureidoisobutyrate; 3',5'-Cyclic UMP

Name of this pathway: Pyrimidine metabolism - Zymomonas mobilis subsp. mobilis NCIMB 11163
KEGG pathway zmn00240
Class: Metabolism > Nucleotide metabolism

Related pathways
  Pentose phosphate pathway; Arginine biosynthesis; Alanine, aspartate and glutamate metabolism; Valine, leucine and isoleucine degradation
